One subsystem of bin27.fa_assembly.RAST.mdl (vicru93/Community-scale-metabolic-modelling-in-AD), a genome-scale metabolic model of an organism or community that the file does not name: 6 reactions and 13 genes.
The model file names no subsystems; reactions are grouped by the subsystem or pathway that their identifiers have in BiGG, VMH, KEGG or MetaCyc, so a group may be only a fragment of its pathway.

1. ATP:pantetheine-4'-phosphate adenylyltransferase, EC 2.7.7.3
   ATP + Phosphopantetheine → PPi + Dephospho-CoA  (cytosol)
   Genes: bin27.fa_assembly.RAST.CDS.2157_mRNA and bin27.fa_assembly.RAST.CDS.2157

2. ATP:dephospho-CoA 3'-phosphotransferase, EC 2.7.1.24
   ATP + Dephospho-CoA → ADP + CoA + H+  (cytosol)
   Genes: bin27.fa_assembly.RAST.CDS.1597 and bin27.fa_assembly.RAST.CDS.1597_mRNA

3. 2,3-Dihydroxy-3-methylbutanoate:NADP+ oxidoreductase (isomerizing), EC 1.1.1.86
   NADPH + H+ + ALCTT ⇌ NADP + 2,3-Dihydroxy-isovalerate  (cytosol)
   Genes: bin27.fa_assembly.RAST.CDS.1734

4. 2,3-Dihydroxy-3-methylbutanoate hydro-lyase, EC 4.2.1.9
   2,3-Dihydroxy-isovalerate → H2O + 3-Methyl-2-oxobutanoate  (cytosol)
   Genes: bin27.fa_assembly.RAST.CDS.2447_mRNA and bin27.fa_assembly.RAST.CDS.939_mRNA and bin27.fa_assembly.RAST.CDS.940 and bin27.fa_assembly.RAST.CDS.939 and bin27.fa_assembly.RAST.CDS.2447 and bin27.fa_assembly.RAST.CDS.940_mRNA

5. (R)-4-phosphopantoate:beta-alanine ligase (AMP-forming), EC 6.3.2.36
   ATP + beta-Alanine + (2R)-2-hydroxy-3,3-dimethyl-4-(phosphonatooxy)butanoate → PPi + AMP + 2 H+ + 4-phosphopantothenate  (cytosol)
   Genes: bin27.fa_assembly.RAST.CDS.707 and bin27.fa_assembly.RAST.CDS.707_mRNA

6. CoA:apo-[acyl-carrier-protein] pantetheinephosphotransferase, EC 2.7.8.-, 2.7.8.7
   CoA + apo-ACP → Adenosine 3-5-bisphosphate + ACP  (cytosol)

Subsystem: Pantothenate and CoA biosynthesis